Phenylpropanoid biosynthesis in Campylobacter coli BIGS0003
Subsystem of AGORA2 Campylobacter coli BIGS0003, a genome-scale metabolic model of Campylobacter coli BIGS0003, version 2.01. It holds 4 reactions and 2 genes.

reaction | equation | compartment | EC | gene rule | PMID
CALDHOR: Coniferyl aldehyde:NADP oxidoreductase | Coniferaldehyde + H2O + NADP+ ⇌ Ferulate + 2 H+ + NADPH | cytosol | - | IC04_RS0107450 or WP_020975091.1 | -
CALDOR: Coniferyl aldehyde:NAD oxidoreductase | Coniferaldehyde + H2O + NAD+ ⇌ Ferulate + 2 H+ + NADH | cytosol | - | WP_020975091.1 or IC04_RS0107450 | -
SALDOR: sinapoyl aldehyde:NADP oxidoreductase | H2O + NADP+ + Sinapaldehyde ⇌ 2 H+ + NADPH + Sinapate | cytosol | - | WP_020975091.1 or IC04_RS0107450 | -
SPLALDOR: sinapoyl aldehyde:NAD oxidoreductase | H2O + NAD+ + Sinapaldehyde ⇌ 2 H+ + NADH + Sinapate | cytosol | - | WP_020975091.1 or IC04_RS0107450 | -

Genes: IC04_RS0107450, WP_020975091.1